A KEGG organism pathway
Organism: Acidovorax sp. JS42 (Prokaryotes > Bacteria > Betaproteobacteria > Acidovorax)
The steps and any description are KEGG's general ones. This genome's genes are matched to them by orthology.

## Reaction sequence 1
1) Pyruvate => (S)-2-Acetolactate. (S)-2-Acetolactate + CO2 <=> 2 Pyruvate (R00226, EC 2.2.1.6). Catalysed by acetolactate synthase I/II/III large subunit: Ajs_1769, Ajs_2520, Ajs_3488; acetolactate synthase I/III small subunit: Ajs_1770.
2) (S)-2-Acetolactate <=> 3-Hydroxy-3-methyl-2-oxobutanoic acid (R05071, EC 1.1.1.86). Catalysed by ketol-acid reductoisomerase: Ajs_1771.
3) 3-Hydroxy-3-methyl-2-oxobutanoic acid => (R)-2,3-Dihydroxy-3-methylbutanoate. (R)-2,3-Dihydroxy-3-methylbutanoate + NADP+ <=> 3-Hydroxy-3-methyl-2-oxobutanoic acid + NADPH + H+ (R04440, EC 1.1.1.86). Catalysed by ketol-acid reductoisomerase: Ajs_1771.
Alternative to steps 2-3: (S)-2-Acetolactate => (R)-2,3-Dihydroxy-3-methylbutanoate. (R)-2,3-Dihydroxy-3-methylbutanoate + NADP+ <=> (S)-2-Acetolactate + NADPH + H+ (R04439, EC 1.1.1.86). Catalysed by ketol-acid reductoisomerase: Ajs_1771.
4) (R)-2,3-Dihydroxy-3-methylbutanoate => 3-Methyl-2-oxobutanoic acid. (R)-2,3-Dihydroxy-3-methylbutanoate <=> 3-Methyl-2-oxobutanoic acid + H2O (R04441, EC 4.2.1.9). Catalysed by dihydroxy-acid dehydratase: Ajs_1071, Ajs_1072.
5) 3-Methyl-2-oxobutanoic acid <=> L-Valine. L-Valine + 2-Oxoglutarate <=> 3-Methyl-2-oxobutanoic acid + L-Glutamate (R01214, EC 2.6.1.42). Catalysed by branched-chain amino acid aminotransferase: Ajs_0182.
6) New starting compound: 2-Oxobutanoate => (S)-2-Aceto-2-hydroxybutanoate. Pyruvate + 2-Oxobutanoate <=> (S)-2-Aceto-2-hydroxybutanoate + CO2 (R08648, EC 2.2.1.6). Catalysed by acetolactate synthase I/II/III large subunit: Ajs_1769, Ajs_2520, Ajs_3488; acetolactate synthase I/III small subunit: Ajs_1770.
7) (S)-2-Aceto-2-hydroxybutanoate <=> (R)-3-Hydroxy-3-methyl-2-oxopentanoate (R05069, EC 1.1.1.86). Catalysed by ketol-acid reductoisomerase: Ajs_1771.
8) (R)-3-Hydroxy-3-methyl-2-oxopentanoate => (R)-2,3-Dihydroxy-3-methylpentanoate. (R)-2,3-Dihydroxy-3-methylpentanoate + NADP+ <=> (R)-3-Hydroxy-3-methyl-2-oxopentanoate + NADPH + H+ (R05068, EC 1.1.1.86). Catalysed by ketol-acid reductoisomerase: Ajs_1771.
9) (R)-2,3-Dihydroxy-3-methylpentanoate => (S)-3-Methyl-2-oxopentanoic acid. (R)-2,3-Dihydroxy-3-methylpentanoate <=> (S)-3-Methyl-2-oxopentanoic acid + H2O (R05070, EC 4.2.1.9). Catalysed by dihydroxy-acid dehydratase: Ajs_1071, Ajs_1072.
10) (S)-3-Methyl-2-oxopentanoic acid <=> L-Isoleucine. L-Isoleucine + 2-Oxoglutarate <=> (S)-3-Methyl-2-oxopentanoic acid + L-Glutamate (R02199, EC 2.6.1.42). Catalysed by branched-chain amino acid aminotransferase: Ajs_0182.

## Reaction sequence 2
1) L-Aspartate => 4-Phospho-L-aspartate. ATP + L-Aspartate <=> ADP + 4-Phospho-L-aspartate (R00480, EC 2.7.2.4). Catalysed by aspartate kinase: Ajs_1628.
2) 4-Phospho-L-aspartate => L-Aspartate 4-semialdehyde. L-Aspartate 4-semialdehyde + Orthophosphate + NADP+ <=> 4-Phospho-L-aspartate + NADPH + H+ (R02291, EC 1.2.1.11). Catalysed by aspartate-semialdehyde dehydrogenase: Ajs_3235.
3) L-Aspartate 4-semialdehyde => (2S,4S)-4-Hydroxy-2,3,4,5-tetrahydrodipicolinate. L-Aspartate 4-semialdehyde + Pyruvate <=> (2S,4S)-4-Hydroxy-2,3,4,5-tetrahydrodipicolinate + H2O (R10147, EC 4.3.3.7). Catalysed by 4-hydroxy-tetrahydrodipicolinate synthase: Ajs_1010.
4) (2S,4S)-4-Hydroxy-2,3,4,5-tetrahydrodipicolinate => 2,3,4,5-Tetrahydrodipicolinate. 2,3,4,5-Tetrahydrodipicolinate + NAD+ + H2O <=> (2S,4S)-4-Hydroxy-2,3,4,5-tetrahydrodipicolinate + NADH + H+ (R04198, EC 1.17.1.8). Catalysed by 4-hydroxy-tetrahydrodipicolinate reductase: Ajs_3922. Alternatively: 2,3,4,5-Tetrahydrodipicolinate + NADP+ + H2O <=> (2S,4S)-4-Hydroxy-2,3,4,5-tetrahydrodipicolinate + NADPH + H+ (R04199, EC 1.17.1.8). Catalysed by 4-hydroxy-tetrahydrodipicolinate reductase: Ajs_3922.
5) 2,3,4,5-Tetrahydrodipicolinate => N-Succinyl-2-L-amino-6-oxoheptanedioate. Succinyl-CoA + 2,3,4,5-Tetrahydrodipicolinate + H2O <=> CoA + N-Succinyl-2-L-amino-6-oxoheptanedioate (R04365, EC 2.3.1.117). Catalysed by 2,3,4,5-tetrahydropyridine-2,6-dicarboxylate N-succinyltransferase: Ajs_2067.
6) N-Succinyl-2-L-amino-6-oxoheptanedioate => N-Succinyl-LL-2,6-diaminoheptanedioate. N-Succinyl-LL-2,6-diaminoheptanedioate + 2-Oxoglutarate <=> N-Succinyl-2-L-amino-6-oxoheptanedioate + L-Glutamate (R04475, EC 2.6.1.17). Catalysed by acetylornithine/N-succinyldiaminopimelate aminotransferase: Ajs_3002; N-succinyldiaminopimelate aminotransferase: Ajs_2066.
7) N-Succinyl-LL-2,6-diaminoheptanedioate => LL-2,6-Diaminoheptanedioate. N-Succinyl-LL-2,6-diaminoheptanedioate + H2O <=> Succinate + LL-2,6-Diaminoheptanedioate (R02734, EC 3.5.1.18). Catalysed by succinyl-diaminopimelate desuccinylase: Ajs_2069.
8) LL-2,6-Diaminoheptanedioate <=> meso-2,6-Diaminoheptanedioate (R02735, EC 5.1.1.7). Catalysed by diaminopimelate epimerase: Ajs_3688.
9) meso-2,6-Diaminoheptanedioate => L-Lysine. meso-2,6-Diaminoheptanedioate <=> L-Lysine + CO2 (R00451, EC 4.1.1.20). Catalysed by diaminopimelate decarboxylase: Ajs_0716.

## Reaction sequence 3
1) Phosphoenolpyruvate + D-Erythrose 4-phosphate => 2-Dehydro-3-deoxy-D-arabino-heptonate 7-phosphate. Phosphoenolpyruvate + D-Erythrose 4-phosphate + H2O <=> 2-Dehydro-3-deoxy-D-arabino-heptonate 7-phosphate + Orthophosphate (R01826, EC 2.5.1.54). Catalysed by 3-deoxy-7-phosphoheptulonate synthase: Ajs_0002, Ajs_3644.
2) 2-Dehydro-3-deoxy-D-arabino-heptonate 7-phosphate => 3-Dehydroquinate. 2-Dehydro-3-deoxy-D-arabino-heptonate 7-phosphate <=> 3-Dehydroquinate + Orthophosphate (R03083, EC 4.2.3.4). Catalysed by 3-dehydroquinate synthase: Ajs_0735.
3) 3-Dehydroquinate => 3-Dehydroshikimate. 3-Dehydroquinate <=> 3-Dehydroshikimate + H2O (R03084, EC 4.2.1.10). Catalysed by 3-dehydroquinate dehydratase II: Ajs_1610.
4) 3-Dehydroshikimate => Shikimate. Shikimate + NADP+ <=> 3-Dehydroshikimate + NADPH + H+ (R02413, EC 1.1.1.25). Catalysed by shikimate dehydrogenase: Ajs_3656.
5) Shikimate => Shikimate 3-phosphate. ATP + Shikimate <=> ADP + Shikimate 3-phosphate (R02412, EC 2.7.1.71). Catalysed by shikimate kinase: Ajs_0150.
6) Shikimate 3-phosphate => 5-O-(1-Carboxyvinyl)-3-phosphoshikimate. Phosphoenolpyruvate + Shikimate 3-phosphate <=> Orthophosphate + 5-O-(1-Carboxyvinyl)-3-phosphoshikimate (R03460, EC 2.5.1.19). Catalysed by 3-phosphoshikimate 1-carboxyvinyltransferase: Ajs_2468.
7) 5-O-(1-Carboxyvinyl)-3-phosphoshikimate => Chorismate. 5-O-(1-Carboxyvinyl)-3-phosphoshikimate <=> Chorismate + Orthophosphate (R01714, EC 4.2.3.5). Catalysed by chorismate synthase: Ajs_1658.

## Reaction sequence 4 (genes listed for only part of it)
1) 5-Phospho-alpha-D-ribose 1-diphosphate => 1-(5-Phospho-D-ribosyl)-ATP. 1-(5-Phospho-D-ribosyl)-ATP + Diphosphate <=> ATP + 5-Phospho-alpha-D-ribose 1-diphosphate (R01071, EC 2.4.2.17). Catalysed by ATP phosphoribosyltransferase: Ajs_0759; ATP phosphoribosyltransferase regulatory subunit: Ajs_1180.
2) 1-(5-Phospho-D-ribosyl)-ATP => Phosphoribosyl-AMP. 1-(5-Phospho-D-ribosyl)-ATP + H2O <=> Phosphoribosyl-AMP + Diphosphate (R04035, EC 3.6.1.31). Catalysed by phosphoribosyl-ATP pyrophosphohydrolase: Ajs_0777.
3) Phosphoribosyl-AMP => 5-(5-Phospho-D-ribosylaminoformimino)-1-(5-phosphoribosyl)-imidazole-4-carboxamide. Phosphoribosyl-AMP + H2O <=> 5-(5-Phospho-D-ribosylaminoformimino)-1-(5-phosphoribosyl)-imidazole-4-carboxamide (R04037, EC 3.5.4.19). Catalysed by phosphoribosyl-AMP cyclohydrolase: Ajs_0776.
4) 5-(5-Phospho-D-ribosylaminoformimino)-1-(5-phosphoribosyl)-imidazole-4-carboxamide <=> N-(5'-Phospho-D-1'-ribulosylformimino)-5-amino-1-(5''-phospho-D-ribosyl)-4-imidazolecarboxamide (R04640, EC 5.3.1.16). Catalysed by phosphoribosylformimino-5-aminoimidazole carboxamide ribotide isomerase: Ajs_0765.
5) N-(5'-Phospho-D-1'-ribulosylformimino)-5-amino-1-(5''-phospho-D-ribosyl)-4-imidazolecarboxamide => D-erythro-1-(Imidazol-4-yl)glycerol 3-phosphate. N-(5'-Phospho-D-1'-ribulosylformimino)-5-amino-1-(5''-phospho-D-ribosyl)-4-imidazolecarboxamide + L-Glutamine <=> D-erythro-1-(Imidazol-4-yl)glycerol 3-phosphate + 1-(5'-Phosphoribosyl)-5-amino-4-imidazolecarboxamide + L-Glutamate (R04558, EC 4.3.2.10). Catalysed by imidazole glycerol-phosphate synthase subunit HisF: Ajs_0775; imidazole glycerol-phosphate synthase subunit HisH: Ajs_0764.
6) D-erythro-1-(Imidazol-4-yl)glycerol 3-phosphate => 3-(Imidazol-4-yl)-2-oxopropyl phosphate. D-erythro-1-(Imidazol-4-yl)glycerol 3-phosphate <=> 3-(Imidazol-4-yl)-2-oxopropyl phosphate + H2O (R03457, EC 4.2.1.19). Catalysed by imidazoleglycerol-phosphate dehydratase: Ajs_0763.
7) 3-(Imidazol-4-yl)-2-oxopropyl phosphate => L-Histidinol phosphate. L-Histidinol phosphate + 2-Oxoglutarate <=> 3-(Imidazol-4-yl)-2-oxopropyl phosphate + L-Glutamate (R03243, EC 2.6.1.9). Catalysed by histidinol-phosphate aminotransferase: Ajs_0762, Ajs_3179.
8) L-Histidinol phosphate => L-Histidinol. Reaction R03013. No gene is listed for this step.
9) L-Histidinol => L-Histidinal. L-Histidinol + NAD+ <=> L-Histidinal + NADH + H+ (R03012, EC 1.1.1.23). Catalysed by histidinol dehydrogenase: Ajs_0760.
10) L-Histidinal => L-Histidine. L-Histidinal + H2O + NAD+ <=> L-Histidine + NADH + H+ (R01163, EC 1.1.1.23). Catalysed by histidinol dehydrogenase: Ajs_0760.

## Reaction sequence 5
1) Glycerone phosphate <=> D-Glyceraldehyde 3-phosphate. D-Glyceraldehyde 3-phosphate <=> Glycerone phosphate (R01015, EC 5.3.1.1). Catalysed by triosephosphate isomerase (TIM): Ajs_0955.
2) D-Glyceraldehyde 3-phosphate <=> 3-Phospho-D-glyceroyl phosphate. D-Glyceraldehyde 3-phosphate + Orthophosphate + NAD+ <=> 3-Phospho-D-glyceroyl phosphate + NADH + H+ (R01061, EC 1.2.1.12, 1.2.1.59). Catalysed by glyceraldehyde 3-phosphate dehydrogenase (phosphorylating): Ajs_3960; glyceraldehyde-3-phosphate dehydrogenase (NAD(P)+) (phosphorylating): Ajs_2165, Ajs_2680. Alternatively: D-Glyceraldehyde 3-phosphate + Orthophosphate + NADP+ <=> 3-Phospho-D-glyceroyl phosphate + NADPH + H+ (R01063, EC 1.2.1.59). Catalysed by glyceraldehyde-3-phosphate dehydrogenase (NAD(P)+) (phosphorylating): Ajs_2165, Ajs_2680.
3) 3-Phospho-D-glyceroyl phosphate <=> 3-Phospho-D-glycerate. ATP + 3-Phospho-D-glycerate <=> ADP + 3-Phospho-D-glyceroyl phosphate (R01512, EC 2.7.2.3). Catalysed by phosphoglycerate kinase: Ajs_4056.
4) 3-Phospho-D-glycerate <=> 2-Phospho-D-glycerate. 2-Phospho-D-glycerate <=> 3-Phospho-D-glycerate (R01518, EC 5.4.2.11). Catalysed by 2,3-bisphosphoglycerate-dependent phosphoglycerate mutase: Ajs_3505; 2,3-bisphosphoglycerate-dependent phosphoglycerate mutase: Ajs_0491.
5) 2-Phospho-D-glycerate <=> Phosphoenolpyruvate. 2-Phospho-D-glycerate <=> Phosphoenolpyruvate + H2O (R00658, EC 4.2.1.11). Catalysed by enolase 1/2/3: Ajs_0997.
6) Phosphoenolpyruvate => Pyruvate. ATP + Pyruvate <=> ADP + Phosphoenolpyruvate (R00200, EC 2.7.1.40). Catalysed by pyruvate kinase: Ajs_3956.

## Reaction sequence 6
1) Chorismate => Anthranilate. Chorismate + Ammonia <=> Anthranilate + Pyruvate + H2O (R00985, EC 4.1.3.27). Catalysed by anthranilate synthase component I: Ajs_0366; anthranilate synthase component II: Ajs_0368. Alternatively: Chorismate + L-Glutamine <=> Anthranilate + Pyruvate + L-Glutamate (R00986, EC 4.1.3.27). Catalysed by anthranilate synthase component I: Ajs_0366; anthranilate synthase component II: Ajs_0368.
2) Anthranilate => N-(5-Phospho-D-ribosyl)anthranilate. N-(5-Phospho-D-ribosyl)anthranilate + Diphosphate <=> Anthranilate + 5-Phospho-alpha-D-ribose 1-diphosphate (R01073, EC 2.4.2.18). Catalysed by anthranilate phosphoribosyltransferase: Ajs_0369.
3) N-(5-Phospho-D-ribosyl)anthranilate <=> 1-(2-Carboxyphenylamino)-1-deoxy-D-ribulose 5-phosphate (R03509, EC 5.3.1.24). Catalysed by phosphoribosylanthranilate isomerase: Ajs_3238.
4) 1-(2-Carboxyphenylamino)-1-deoxy-D-ribulose 5-phosphate => Indoleglycerol phosphate. 1-(2-Carboxyphenylamino)-1-deoxy-D-ribulose 5-phosphate <=> Indoleglycerol phosphate + CO2 + H2O (R03508, EC 4.1.1.48). Catalysed by indole-3-glycerol phosphate synthase: Ajs_0370.
5) Indoleglycerol phosphate => L-Tryptophan. L-Serine + Indoleglycerol phosphate <=> L-Tryptophan + D-Glyceraldehyde 3-phosphate + H2O (R02722, EC 4.2.1.20). Catalysed by tryptophan synthase alpha chain: Ajs_3240; tryptophan synthase beta chain: Ajs_2001, Ajs_3239.

## Reaction sequence 7
1) L-Aspartate => 4-Phospho-L-aspartate. Reaction R00480 (Ajs_1628), as in step 1 of reaction sequence 2.
2) 4-Phospho-L-aspartate => L-Aspartate 4-semialdehyde. Reaction R02291 (Ajs_3235), as in step 2 of reaction sequence 2.
3) L-Aspartate 4-semialdehyde => L-Homoserine. L-Homoserine + NAD+ <=> L-Aspartate 4-semialdehyde + NADH + H+ (R01773, EC 1.1.1.3). Catalysed by homoserine dehydrogenase: Ajs_3206, Ajs_4155. Alternatively: L-Homoserine + NADP+ <=> L-Aspartate 4-semialdehyde + NADPH + H+ (R01775, EC 1.1.1.3). Catalysed by homoserine dehydrogenase: Ajs_3206, Ajs_4155.
4) L-Homoserine => O-Phospho-L-homoserine. ATP + L-Homoserine <=> ADP + O-Phospho-L-homoserine (R01771, EC 2.7.1.39). Catalysed by homoserine kinase type II: Ajs_3320.
5) O-Phospho-L-homoserine => L-Threonine. O-Phospho-L-homoserine + H2O <=> L-Threonine + Orthophosphate (R01466, EC 4.2.3.1). Catalysed by threonine synthase: Ajs_3205.

## Reaction sequence 8
1) L-Glutamate => N-Acetyl-L-glutamate. Acetyl-CoA + L-Glutamate <=> CoA + N-Acetyl-L-glutamate (R00259, EC 2.3.1.1). Catalysed by glutamate N-acetyltransferase / amino-acid N-acetyltransferase: Ajs_0797; amino-acid N-acetyltransferase: Ajs_2327.
2) N-Acetyl-L-glutamate => N-Acetyl-L-glutamate 5-phosphate. ATP + N-Acetyl-L-glutamate <=> ADP + N-Acetyl-L-glutamate 5-phosphate (R02649, EC 2.7.2.8). Catalysed by acetylglutamate kinase: Ajs_0588.
3) N-Acetyl-L-glutamate 5-phosphate => N-Acetyl-L-glutamate 5-semialdehyde. N-Acetyl-L-glutamate 5-semialdehyde + Orthophosphate + NADP+ <=> N-Acetyl-L-glutamate 5-phosphate + NADPH + H+ (R03443, EC 1.2.1.38). Catalysed by N-acetyl-gamma-glutamyl-phosphate reductase: Ajs_4048.
4) N-Acetyl-L-glutamate 5-semialdehyde => N-Acetylornithine. N-Acetylornithine + 2-Oxoglutarate <=> N-Acetyl-L-glutamate 5-semialdehyde + L-Glutamate (R02283, EC 2.6.1.11). Catalysed by acetylornithine/N-succinyldiaminopimelate aminotransferase: Ajs_3002.
5) N-Acetylornithine => L-Ornithine. N-Acetylornithine + L-Glutamate <=> L-Ornithine + N-Acetyl-L-glutamate (R02282, EC 2.3.1.35). Catalysed by glutamate N-acetyltransferase / amino-acid N-acetyltransferase: Ajs_0797.

## Reaction sequence 9
1) D-Fructose 6-phosphate + D-Glyceraldehyde 3-phosphate <=> D-Erythrose 4-phosphate + D-Xylulose 5-phosphate (R01067, EC 2.2.1.1). Catalysed by transketolase: Ajs_3959.
2) D-Erythrose 4-phosphate + D-Fructose 6-phosphate <=> Sedoheptulose 7-phosphate + D-Glyceraldehyde 3-phosphate. Sedoheptulose 7-phosphate + D-Glyceraldehyde 3-phosphate <=> D-Erythrose 4-phosphate + D-Fructose 6-phosphate (R08575, EC 2.2.1.2). Catalysed by transaldolase: Ajs_0696.
3) Sedoheptulose 7-phosphate + D-Glyceraldehyde 3-phosphate <=> D-Ribose 5-phosphate + D-Xylulose 5-phosphate (R01641, EC 2.2.1.1). Catalysed by transketolase: Ajs_3959.
4) D-Xylulose 5-phosphate <=> D-Ribulose 5-phosphate. D-Ribulose 5-phosphate <=> D-Xylulose 5-phosphate (R01529, EC 5.1.3.1). Catalysed by ribulose-phosphate 3-epimerase: Ajs_0361.
5) D-Ribulose 5-phosphate <=> D-Ribose 5-phosphate. D-Ribose 5-phosphate <=> D-Ribulose 5-phosphate (R01056, EC 5.3.1.6). Catalysed by ribose 5-phosphate isomerase A: Ajs_2131.

## Reaction sequence 10
1) 3-Phospho-D-glycerate <=> 3-Phosphonooxypyruvate. 3-Phospho-D-glycerate + NAD+ <=> 3-Phosphonooxypyruvate + NADH + H+ (R01513, EC 1.1.1.95). Catalysed by D-3-phosphoglycerate dehydrogenase / 2-oxoglutarate reductase: Ajs_0863, Ajs_1926.
2) 3-Phosphonooxypyruvate <=> O-Phospho-L-serine. O-Phospho-L-serine + 2-Oxoglutarate <=> 3-Phosphonooxypyruvate + L-Glutamate (R04173, EC 2.6.1.52). Catalysed by phosphoserine aminotransferase: Ajs_2465.
3) O-Phospho-L-serine => L-Serine. O-Phospho-L-serine + H2O <=> L-Serine + Orthophosphate (R00582, EC 3.1.3.3). Catalysed by phosphoserine phosphatase: Ajs_3159.

## Reaction sequence 11
1) Chorismate <=> Prephenate (R01715, EC 5.4.99.5). Catalysed by chorismate mutase / prephenate dehydratase: Ajs_2466.
2) Prephenate => Phenylpyruvate. Prephenate <=> Phenylpyruvate + H2O + CO2 (R01373, EC 4.2.1.51). Catalysed by chorismate mutase / prephenate dehydratase: Ajs_2466.
3) Phenylpyruvate => L-Phenylalanine. L-Phenylalanine + 2-Oxoglutarate <=> Phenylpyruvate + L-Glutamate (R00694, EC 2.6.1.57, 2.6.1.9). Catalysed by histidinol-phosphate aminotransferase: Ajs_0762, Ajs_3179; aromatic-amino-acid transaminase: Ajs_2151.

## Reaction sequence 12
1) Chorismate => Prephenate. Reaction R01715 (Ajs_2466), as in step 1 of reaction sequence 11.
2) Prephenate => 3-(4-Hydroxyphenyl)pyruvate. Prephenate + NAD+ <=> 3-(4-Hydroxyphenyl)pyruvate + CO2 + NADH + H+ (R01728, EC 1.3.1.12). Catalysed by prephenate dehydrogenase: Ajs_2467.
3) 3-(4-Hydroxyphenyl)pyruvate => L-Tyrosine. L-Tyrosine + 2-Oxoglutarate <=> 3-(4-Hydroxyphenyl)pyruvate + L-Glutamate (R00734, EC 2.6.1.57, 2.6.1.9). Catalysed by histidinol-phosphate aminotransferase: Ajs_0762, Ajs_3179; aromatic-amino-acid transaminase: Ajs_2151.

## Reaction sequence 13
1) Oxaloacetate + Acetyl-CoA => Citrate. Citrate + CoA <=> Acetyl-CoA + H2O + Oxaloacetate (R00351, EC 2.3.3.1, 2.3.3.5). Catalysed by citrate synthase: Ajs_2798; 2-methylcitrate synthase: Ajs_1635.
2) Citrate => Isocitrate. Citrate <=> cis-Aconitate + H2O (R01325, EC 4.2.1.3). Catalysed by aconitate hydratase 2 / 2-methylisocitrate dehydratase: Ajs_2787; aconitate hydratase A / 2-methylisocitrate dehydratase: Ajs_1145. Then: Isocitrate <=> cis-Aconitate + H2O (R01900, EC 4.2.1.3). Catalysed by aconitate hydratase 2 / 2-methylisocitrate dehydratase: Ajs_2787; aconitate hydratase A / 2-methylisocitrate dehydratase: Ajs_1145. Alternatively: Citrate <=> Isocitrate (R01324, EC 4.2.1.3). Catalysed by aconitate hydratase 2 / 2-methylisocitrate dehydratase: Ajs_2787; aconitate hydratase A / 2-methylisocitrate dehydratase: Ajs_1145.
3) Isocitrate => 2-Oxoglutarate. Isocitrate + NADP+ <=> Oxalosuccinate + NADPH + H+ (R01899, EC 1.1.1.42). Catalysed by isocitrate dehydrogenase: Ajs_2297, Ajs_2300. Then: Oxalosuccinate <=> 2-Oxoglutarate + CO2 (R00268, EC 1.1.1.42). Catalysed by isocitrate dehydrogenase: Ajs_2297, Ajs_2300. Alternatively: Isocitrate + NADP+ <=> 2-Oxoglutarate + CO2 + NADPH + H+ (R00267, EC 1.1.1.42). Catalysed by isocitrate dehydrogenase: Ajs_2297, Ajs_2300.

## Reaction sequence 14
1) L-Glutamate => L-Glutamyl 5-phosphate. ATP + L-Glutamate <=> ADP + L-Glutamyl 5-phosphate (R00239, EC 2.7.2.11). Catalysed by glutamate 5-kinase: Ajs_0844.
2) L-Glutamyl 5-phosphate => L-Glutamate 5-semialdehyde. L-Glutamate 5-semialdehyde + Orthophosphate + NADP+ <=> L-Glutamyl 5-phosphate + NADPH + H+ (R03313, EC 1.2.1.41). Catalysed by glutamate-5-semialdehyde dehydrogenase: Ajs_3913.
3) L-Glutamate 5-semialdehyde => (S)-1-Pyrroline-5-carboxylate. L-Glutamate 5-semialdehyde <=> (S)-1-Pyrroline-5-carboxylate + H2O (R03314). Non-enzymatic.
4) (S)-1-Pyrroline-5-carboxylate => L-Proline. L-Proline + NADP+ <=> (S)-1-Pyrroline-5-carboxylate + NADPH + H+ (R01251, EC 1.5.1.2). Catalysed by pyrroline-5-carboxylate reductase: Ajs_0381.

## Reaction sequence 15
1) Carbamoyl phosphate + L-Ornithine => L-Citrulline. Carbamoyl phosphate + L-Ornithine <=> Orthophosphate + L-Citrulline (R01398, EC 2.1.3.3). Catalysed by ornithine carbamoyltransferase: Ajs_3003.
2) L-Citrulline + L-Aspartate => N-(L-Arginino)succinate. ATP + L-Citrulline + L-Aspartate <=> AMP + Diphosphate + N-(L-Arginino)succinate (R01954, EC 6.3.4.5). Catalysed by argininosuccinate synthase: Ajs_2743.
3) N-(L-Arginino)succinate => L-Arginine + Fumarate. N-(L-Arginino)succinate <=> Fumarate + L-Arginine (R01086, EC 4.3.2.1). Catalysed by argininosuccinate lyase: Ajs_3312.

## Reaction sequence 16
1) L-Serine => O-Acetyl-L-serine. L-Serine + Acetyl-CoA <=> O-Acetyl-L-serine + CoA (R00586, EC 2.3.1.30). Catalysed by serine O-acetyltransferase: Ajs_1047.
2) O-Acetyl-L-serine + Hydrogen sulfide => L-Cysteine. O-Acetyl-L-serine + Hydrogen sulfide <=> L-Cysteine + Acetate (R00897, EC 2.5.1.47). Catalysed by cysteine synthase: Ajs_3115, Ajs_3723.

## Reaction sequence 17 (genes listed for only part of it)
1) L-Aspartate => 4-Phospho-L-aspartate. Reaction R00480 (Ajs_1628), as in step 1 of reaction sequence 2.
2) 4-Phospho-L-aspartate => L-Aspartate 4-semialdehyde. Reaction R02291 (Ajs_3235), as in step 2 of reaction sequence 2.
3) L-Aspartate 4-semialdehyde => L-Homoserine. Reaction R01773 (Ajs_3206, Ajs_4155), as in step 3 of reaction sequence 7. Alternatively: Reaction R01775 (Ajs_3206, Ajs_4155), as in step 3 of reaction sequence 7.
4) L-Homoserine => O-Succinyl-L-homoserine. Succinyl-CoA + L-Homoserine <=> CoA + O-Succinyl-L-homoserine (R01777, EC 2.3.1.46). Catalysed by homoserine O-acetyltransferase/O-succinyltransferase: Ajs_4125.
5) O-Succinyl-L-homoserine => L-Cystathionine. Reaction R03260. No gene is listed for this step.
6) From the product of step 3: L-Homoserine => O-Phospho-L-homoserine. Reaction R01771 (Ajs_3320), as in step 4 of reaction sequence 7.
7) O-Phospho-L-homoserine => L-Cystathionine. Reaction R13363. No gene is listed for this step.
8) L-Cystathionine => L-Homocysteine. L-Cystathionine + H2O <=> L-Homocysteine + Ammonia + Pyruvate (R01286, EC 4.4.1.13). Catalysed by cysteine-S-conjugate beta-lyase: Ajs_2273; cysteine-S-conjugate beta-lyase: Ajs_1376.
9) L-Homocysteine => L-Methionine. 5-Methyltetrahydrofolate + L-Homocysteine <=> Tetrahydrofolate + L-Methionine (R00946, EC 2.1.1.13). Catalysed by 5-methyltetrahydrofolate--homocysteine methyltransferase: Ajs_0083, Ajs_0147. Alternatively: 5-Methyltetrahydropteroyltri-L-glutamate + L-Homocysteine <=> Tetrahydropteroyltri-L-glutamate + L-Methionine (R04405, EC 2.1.1.14). Catalysed by 5-methyltetrahydropteroyltriglutamate--homocysteine methyltransferase: Ajs_1630.

## Reaction sequence 18 (genes listed for only part of it)
1) Pyruvate => (R)-2-Methylmalate. Reaction R07399. No gene is listed for this step.
2) (R)-2-Methylmalate => 2-Methylmaleate. (R)-2-Methylmalate <=> 2-Methylmaleate + H2O (R03896, EC 4.2.1.35). Catalysed by 3-isopropylmalate/(R)-2-methylmalate dehydratase large subunit: Ajs_3229; 3-isopropylmalate/(R)-2-methylmalate dehydratase small subunit: Ajs_3232.
3) 2-Methylmaleate => D-erythro-3-Methylmalate. 2-Methylmaleate + H2O <=> D-erythro-3-Methylmalate (R03898, EC 4.2.1.35). Catalysed by 3-isopropylmalate/(R)-2-methylmalate dehydratase large subunit: Ajs_3229; 3-isopropylmalate/(R)-2-methylmalate dehydratase small subunit: Ajs_3232.
4) D-erythro-3-Methylmalate => 2-Oxobutanoate. 2-Oxobutanoate + CO2 + NADH + H+ <=> D-erythro-3-Methylmalate + NAD+ (R00994, EC 1.1.1.85). Catalysed by 3-isopropylmalate dehydrogenase: Ajs_3233.

## Reaction sequence 19 (genes listed for only part of it)
1) D-Ribulose 5-phosphate + Formaldehyde <=> D-arabino-Hex-3-ulose 6-phosphate. Reaction R05338. No gene is listed for this step.
2) D-arabino-Hex-3-ulose 6-phosphate <=> D-Fructose 6-phosphate. Reaction R05339. No gene is listed for this step.
3) D-Fructose 6-phosphate <=> D-Fructose 1,6-bisphosphate. ATP + D-Fructose 6-phosphate <=> ADP + D-Fructose 1,6-bisphosphate (R00756, EC 2.7.1.11). Catalysed by ATP-dependent phosphofructokinase / diphosphate-dependent phosphofructokinase: Ajs_3260.
4) D-Fructose 1,6-bisphosphate <=> D-Glyceraldehyde 3-phosphate. D-Fructose 1,6-bisphosphate <=> Glycerone phosphate + D-Glyceraldehyde 3-phosphate (R01068, EC 4.1.2.13). Catalysed by fructose-bisphosphate aldolase, class II: Ajs_3955.

## Further reactions
L-2-Amino-6-oxoheptanedioate => meso-2,6-Diaminoheptanedioate. meso-2,6-Diaminoheptanedioate + NADP+ + H2O <=> L-2-Amino-6-oxoheptanedioate + Ammonia + NADPH + H+ (R02755, EC 1.4.1.16). Catalysed by diaminopimelate dehydrogenase: Ajs_2757.
L-Threonine => 2-Oxobutanoate. L-Threonine <=> 2-Oxobutanoate + Ammonia (R00996, EC 4.3.1.19). Catalysed by threonine dehydratase: Ajs_0080, Ajs_0679, Ajs_3847.
L-Methionine => S-Adenosyl-L-methionine. Orthophosphate + Diphosphate + S-Adenosyl-L-methionine <=> ATP + L-Methionine + H2O (R00177, EC 2.5.1.6). Catalysed by S-adenosylmethionine synthetase: Ajs_0705.
S-Adenosyl-L-homocysteine => S-Ribosyl-L-homocysteine. S-Adenosyl-L-homocysteine + H2O <=> S-Ribosyl-L-homocysteine + Adenine (R00194, EC 3.2.2.9). Catalysed by adenosylhomocysteine nucleosidase: Ajs_3949.
L-Arginine => L-Ornithine + Urea. L-Arginine + H2O <=> L-Ornithine + Urea (R00551, EC 3.5.3.1). Catalysed by arginase: Ajs_0247.
Prephenate => L-Arogenate. Oxaloacetate + L-Arogenate <=> L-Aspartate + Prephenate (R01731, EC 2.6.1.57). Catalysed by aromatic-amino-acid transaminase: Ajs_2151.
L-Arogenate => L-Phenylalanine. L-Arogenate <=> L-Phenylalanine + H2O + CO2 (R00691, EC 4.2.1.51). Catalysed by chorismate mutase / prephenate dehydratase: Ajs_2466.
D-Ribose 5-phosphate => 5-Phospho-alpha-D-ribose 1-diphosphate. ATP + D-Ribose 5-phosphate <=> AMP + 5-Phospho-alpha-D-ribose 1-diphosphate (R01049, EC 2.7.6.1). Catalysed by ribose-phosphate pyrophosphokinase: Ajs_0895, Ajs_1506, Ajs_2689.
3-Methyl-2-oxobutanoic acid => alpha-Isopropylmalate. alpha-Isopropylmalate + CoA <=> Acetyl-CoA + 3-Methyl-2-oxobutanoic acid + H2O (R01213, EC 2.3.3.13). Catalysed by 2-isopropylmalate synthase: Ajs_1773, Ajs_1774.
alpha-Isopropylmalate => (2R,3S)-3-Isopropylmalate. (2R,3S)-3-Isopropylmalate <=> alpha-Isopropylmalate (R10170, EC 4.2.1.33). Catalysed by 3-isopropylmalate/(R)-2-methylmalate dehydratase large subunit: Ajs_3229; 3-isopropylmalate/(R)-2-methylmalate dehydratase small subunit: Ajs_3232.
(2R,3S)-3-Isopropylmalate => 4-Methyl-2-oxopentanoate. (2R,3S)-3-Isopropylmalate + NAD+ <=> 4-Methyl-2-oxopentanoate + CO2 + NADH + H+ (R10052, EC 1.1.1.85). Catalysed by 3-isopropylmalate dehydrogenase: Ajs_3233.
L-Glutamate => L-Glutamine. ATP + L-Glutamate + Ammonia <=> ADP + Orthophosphate + L-Glutamine (R00253, EC 6.3.1.2). Catalysed by glutamine synthetase: Ajs_1189.
L-Glutamine => L-Glutamate. 2 L-Glutamate + NADP+ <=> L-Glutamine + 2-Oxoglutarate + NADPH + H+ (R00114, EC 1.4.1.13). Catalysed by glutamate synthase (NADPH) large chain: Ajs_0741; glutamate synthase (NADPH) small chain: Ajs_0742.
Glycine <=> L-Serine. 5,10-Methylenetetrahydrofolate + Glycine + H2O <=> Tetrahydrofolate + L-Serine (R00945, EC 2.1.2.1). Catalysed by glycine hydroxymethyltransferase: Ajs_1660.
L-Serine => Pyruvate. L-Serine <=> Pyruvate + Ammonia (R00220, EC 4.3.1.17, 4.3.1.19). Catalysed by L-serine dehydratase: Ajs_0095; threonine dehydratase: Ajs_0080, Ajs_0679, Ajs_3847.
L-Ornithine => L-Proline. L-Ornithine <=> L-Proline + Ammonia (R00671, EC 4.3.1.12). Catalysed by ornithine cyclodeaminase: Ajs_0613.
2-Oxoglutarate <=> L-Glutamate. L-Alanine + 2-Oxoglutarate <=> Pyruvate + L-Glutamate (R00258, EC 2.6.1.2). Catalysed by alanine-synthesizing transaminase: Ajs_3207.
(S)-1-Pyrroline-5-carboxylate => L-Proline. L-Proline + NAD+ <=> (S)-1-Pyrroline-5-carboxylate + NADH + H+ (R01248, EC 1.5.1.2). Catalysed by pyrroline-5-carboxylate reductase: Ajs_0381.
O-Phospho-L-serine => L-Cysteine. O-Phospho-L-serine + Hydrogen sulfide <=> L-Cysteine + Orthophosphate (R07274, EC 2.5.1.47). Catalysed by cysteine synthase: Ajs_3115, Ajs_3723.
L-Phenylalanine => L-Tyrosine. Tetrahydrobiopterin + L-Phenylalanine + Oxygen <=> Dihydrobiopterin + L-Tyrosine + H2O (R01795, EC 1.14.16.1). Catalysed by phenylalanine-4-hydroxylase: Ajs_0518.
O-Acetyl-L-serine => S-Sulfo-L-cysteine. O-Acetyl-L-serine + Thiosulfate <=> S-Sulfo-L-cysteine + Acetate (R03132, EC 2.5.1.144). Catalysed by S-sulfo-L-cysteine synthase (O-acetyl-L-serine-dependent): Ajs_2900.
L-Histidinol => L-Histidine. L-Histidinol + 2 NAD+ + H2O <=> L-Histidine + 2 NADH + 2 H+ (R01158, EC 1.1.1.23). Catalysed by histidinol dehydrogenase: Ajs_0760.
L-Leucine <=> 4-Methyl-2-oxopentanoate. L-Leucine + 2-Oxoglutarate <=> 4-Methyl-2-oxopentanoate + L-Glutamate (R01090, EC 2.6.1.42). Catalysed by branched-chain amino acid aminotransferase: Ajs_0182.

The pathway described above: Biosynthesis of amino acids - Acidovorax sp. JS42
KEGG pathway ajs01230
Class: Pathway map

This map presents a modular architecture of the biosynthesis pathways of twenty amino acids, which may be viewed as consisting of the core part and its extensions. The core part is the KEGG module for conversion of three-carbon compounds from glyceraldehyde-3P to pyruvate, together with the pathways around serine and glycine. This KEGG module is the most conserved one in the KEGG MODULE database and is found in almost all the completely sequenced genomes. The extensions are the pathways containing the reaction modules RM001, RM033, RM032, and RM002 for biosynthesis of branched-chain amino acids (left) and basic amino acids (bottom), and the pathways for biosynthesis of histidine and aromatic amino acids (top right). It is interesting to note that the so-called essential amino acids that cannot be synthesized in human and other organisms generally appear in these extensions. Furthermore, the bottom extension of basic amino acids appears to be most divergent containing multiple pathways for lysine biosynthesis and multiple gene sets for arginine biosynthesis.

## Modules complete in this genome
Lysine biosynthesis, DAP dehydrogenase pathway, aspartate => lysine (M00526)
Valine/isoleucine biosynthesis, pyruvate => valine / 2-oxobutanoate => isoleucine (M00019)
Serine biosynthesis, glycerate-3P => serine (M00020)
Cysteine biosynthesis, serine => cysteine (M00021)
Shikimate pathway, phosphoenolpyruvate + erythrose-4P => chorismate (M00022)
Tryptophan biosynthesis, chorismate => tryptophan (M00023)
Phenylalanine biosynthesis, chorismate => phenylpyruvate => phenylalanine (M00024)
Tyrosine biosynthesis, chorismate => HPP => tyrosine (M00025)
Histidine biosynthesis, PRPP => histidine (M00026)
Ornithine biosynthesis, glutamate => ornithine (M00028)
Citrate cycle, first carbon oxidation, oxaloacetate => 2-oxoglutarate (M00010)
Glycolysis, core module involving three-carbon compounds (M00002)
PRPP biosynthesis, ribose-5P => PRPP (M00005)
Pentose phosphate pathway, non-oxidative phase, fructose-6P => ribose-5P (M00007)
Proline biosynthesis, glutamate => proline (M00015)
Lysine biosynthesis, succinyl-DAP pathway, aspartate => lysine (M00016)
Threonine biosynthesis, aspartate => homoserine => threonine (M00018)
Isoleucine biosynthesis, threonine => 2-oxobutanoate => isoleucine (M00570)
Leucine biosynthesis, 2-oxoisovalerate => 2-oxoisocaproate (M00432)
Arginine biosynthesis, ornithine => arginine (M00844)
